Transport, extracellular in Agrobacterium tumefaciens F2 (part 1 of 2)
Subsystem of AGORA 1.03 Agrobacterium tumefaciens F2, a genome-scale metabolic model of Agrobacterium tumefaciens F2. It holds 156 reactions and 260 genes.

- (S)-propane-1,2-diol [extracellular space] <-> (S)-propane-1,2-diol [cytosol]. S-Propane-1,2-diol facilitated transport, no gene assigned.
- 2-Hydroxyphenylacetate [extracellular space] + H+ [extracellular space] <-> 2-Hydroxyphenylacetate [cytosol] + H+ [cytosol]. 2-Hydroxyphenylacetate transport in via proton symport reversible, no gene assigned.
- 3-methyl-2-oxopentanoate [extracellular space] + H+ [extracellular space] <-> 3-methyl-2-oxopentanoate [cytosol] + H+ [cytosol]. 3-Methyl-2-oxopentanoate transport via proton symport reversible, no gene assigned.
- 4-Aminobenzoate [extracellular space] + H+ [extracellular space] -> 4-Aminobenzoate [cytosol] + H+ [cytosol]. 4-aminobenzoic acid transport via proton symport, no gene assigned.
- acetaldehyde [extracellular space] <-> acetaldehyde [cytosol]. Acetaldehyde Reversible Transport, no gene assigned.
- N-acetyl-D-glucosamine [extracellular space] + H+ [extracellular space] <-> N-acetyl-D-glucosamine [cytosol] + H+ [cytosol]. acgam[c] transport via proton symport, no gene assigned.
- acetate [extracellular space] + H+ [extracellular space] <-> acetate [cytosol] + H+ [cytosol]. Acetate Reversible Transport via Proton Symport, no gene assigned.
- L-alanyl-L-aspartate [extracellular space] + ATP [cytosol] + H2O [cytosol] -> ADP [cytosol] + L-alanyl-L-aspartate [cytosol] + H+ [cytosol] + phosphate [cytosol]. L-alanyl-L-aspartate transport via ABC system, encoded by (g.23531.CDS.4665 or g.23531.CDS.4182 or g.23531.CDS.2670 or g.23531.CDS.3750 or g.23531.CDS.669 or g.23531.CDS.3985) or (g.23531.CDS.4852 or g.23531.CDS.3684 or g.23531.CDS.664 or g.23531.CDS.3294) or (g.23531.CDS.3156 or g.23531.CDS.3517 or g.23531.CDS.1996 or g.23531.CDS.4758 or g.23531.CDS.3957 or g.23531.CDS.4421) or (g.23531.CDS.4654 or g.23531.CDS.354 or g.23531.CDS.4735 or g.23531.CDS.4621 or g.23531.CDS.3585 or g.23531.CDS.4498 or g.23531.CDS.3022 or g.23531.CDS.4418 or g.23531.CDS.3370 or g.23531.CDS.4184 or g.23531.CDS.4295 or g.23531.CDS.3153 or g.23531.CDS.4360) or (g.23531.CDS.4098 or g.23531.CDS.4155 or g.23531.CDS.3872 or g.23531.CDS.3731).
- L-alanyl-L-glutamine [extracellular space] + ATP [cytosol] + H2O [cytosol] -> ADP [cytosol] + L-alanyl-L-glutamine [cytosol] + H+ [cytosol] + phosphate [cytosol]. L-alanyl-L-glutamine transport via ABC system, encoded by (g.23531.CDS.669 or g.23531.CDS.3985 or g.23531.CDS.3750 or g.23531.CDS.4182 or g.23531.CDS.2670 or g.23531.CDS.4665) or (g.23531.CDS.4852 or g.23531.CDS.3294 or g.23531.CDS.3684 or g.23531.CDS.664) or (g.23531.CDS.4421 or g.23531.CDS.1996 or g.23531.CDS.3957 or g.23531.CDS.4758 or g.23531.CDS.3517 or g.23531.CDS.3156) or (g.23531.CDS.3585 or g.23531.CDS.4498 or g.23531.CDS.4295 or g.23531.CDS.4184 or g.23531.CDS.3370 or g.23531.CDS.3153 or g.23531.CDS.4360 or g.23531.CDS.4418 or g.23531.CDS.3022 or g.23531.CDS.4654 or g.23531.CDS.354 or g.23531.CDS.4621 or g.23531.CDS.4735) or (g.23531.CDS.4098 or g.23531.CDS.3872 or g.23531.CDS.3731 or g.23531.CDS.4155).
- L-alanyl-L-glutamate [extracellular space] + ATP [cytosol] + H2O [cytosol] -> ADP [cytosol] + L-alanyl-L-glutamate [cytosol] + H+ [cytosol] + phosphate [cytosol]. L-alanyl-L-glutamate transport via ABC system, encoded by (g.23531.CDS.669 or g.23531.CDS.3985 or g.23531.CDS.3750 or g.23531.CDS.4182 or g.23531.CDS.2670 or g.23531.CDS.4665) or (g.23531.CDS.3294 or g.23531.CDS.3684 or g.23531.CDS.664 or g.23531.CDS.4852) or (g.23531.CDS.3517 or g.23531.CDS.4421 or g.23531.CDS.3957 or g.23531.CDS.1996 or g.23531.CDS.4758 or g.23531.CDS.3156) or (g.23531.CDS.4418 or g.23531.CDS.3022 or g.23531.CDS.3370 or g.23531.CDS.4184 or g.23531.CDS.3153 or g.23531.CDS.4295 or g.23531.CDS.4360 or g.23531.CDS.4498 or g.23531.CDS.3585 or g.23531.CDS.4735 or g.23531.CDS.4621 or g.23531.CDS.354 or g.23531.CDS.4654) or (g.23531.CDS.4098 or g.23531.CDS.4155 or g.23531.CDS.3872 or g.23531.CDS.3731).
- L-alanylglycine [extracellular space] + ATP [cytosol] + H2O [cytosol] -> ADP [cytosol] + L-alanylglycine [cytosol] + H+ [cytosol] + phosphate [cytosol]. L-alanylglycine transport via ABC system, encoded by (g.23531.CDS.669 or g.23531.CDS.3985 or g.23531.CDS.3750 or g.23531.CDS.4182 or g.23531.CDS.2670 or g.23531.CDS.4665) or (g.23531.CDS.3684 or g.23531.CDS.664 or g.23531.CDS.3294 or g.23531.CDS.4852) or (g.23531.CDS.3517 or g.23531.CDS.4421 or g.23531.CDS.1996 or g.23531.CDS.3957 or g.23531.CDS.4758 or g.23531.CDS.3156) or (g.23531.CDS.4735 or g.23531.CDS.4621 or g.23531.CDS.4654 or g.23531.CDS.354 or g.23531.CDS.3022 or g.23531.CDS.4418 or g.23531.CDS.4295 or g.23531.CDS.4184 or g.23531.CDS.3370 or g.23531.CDS.3153 or g.23531.CDS.4360 or g.23531.CDS.3585 or g.23531.CDS.4498) or (g.23531.CDS.4098 or g.23531.CDS.3731 or g.23531.CDS.3872 or g.23531.CDS.4155).
- L-alanyl-L-histidine [extracellular space] + ATP [cytosol] + H2O [cytosol] -> ADP [cytosol] + L-alanyl-L-histidine [cytosol] + H+ [cytosol] + phosphate [cytosol]. L-alanyl-L-histidine transport via ABC system, encoded by (g.23531.CDS.4665 or g.23531.CDS.2670 or g.23531.CDS.4182 or g.23531.CDS.3750 or g.23531.CDS.3985 or g.23531.CDS.669) or (g.23531.CDS.4852 or g.23531.CDS.664 or g.23531.CDS.3684 or g.23531.CDS.3294) or (g.23531.CDS.3156 or g.23531.CDS.4421 or g.23531.CDS.1996 or g.23531.CDS.4758 or g.23531.CDS.3957 or g.23531.CDS.3517) or (g.23531.CDS.4621 or g.23531.CDS.4735 or g.23531.CDS.354 or g.23531.CDS.4654 or g.23531.CDS.3370 or g.23531.CDS.4184 or g.23531.CDS.4295 or g.23531.CDS.3153 or g.23531.CDS.4360 or g.23531.CDS.4418 or g.23531.CDS.3022 or g.23531.CDS.4498 or g.23531.CDS.3585) or (g.23531.CDS.4155 or g.23531.CDS.3731 or g.23531.CDS.3872 or g.23531.CDS.4098).
- L-alanyl-L-leucine [extracellular space] + ATP [cytosol] + H2O [cytosol] -> ADP [cytosol] + L-alanyl-L-leucine [cytosol] + H+ [cytosol] + phosphate [cytosol]. L-alanyl-L-leucine transport via ABC system, encoded by (g.23531.CDS.3985 or g.23531.CDS.669 or g.23531.CDS.3750 or g.23531.CDS.2670 or g.23531.CDS.4182 or g.23531.CDS.4665) or (g.23531.CDS.664 or g.23531.CDS.3684 or g.23531.CDS.3294 or g.23531.CDS.4852) or (g.23531.CDS.3156 or g.23531.CDS.3517 or g.23531.CDS.1996 or g.23531.CDS.4758 or g.23531.CDS.3957 or g.23531.CDS.4421) or (g.23531.CDS.4184 or g.23531.CDS.3153 or g.23531.CDS.3370 or g.23531.CDS.4360 or g.23531.CDS.4295 or g.23531.CDS.4418 or g.23531.CDS.3022 or g.23531.CDS.3585 or g.23531.CDS.4498 or g.23531.CDS.4621 or g.23531.CDS.4735 or g.23531.CDS.4654 or g.23531.CDS.354) or (g.23531.CDS.4098 or g.23531.CDS.4155 or g.23531.CDS.3731 or g.23531.CDS.3872).
- L-alanyl-L-threonine [extracellular space] + ATP [cytosol] + H2O [cytosol] -> ADP [cytosol] + L-alanyl-L-threonine [cytosol] + H+ [cytosol] + phosphate [cytosol]. L-alanyl-L-threonine transport via ABC system, encoded by (g.23531.CDS.4182 or g.23531.CDS.2670 or g.23531.CDS.4665 or g.23531.CDS.669 or g.23531.CDS.3985 or g.23531.CDS.3750) or (g.23531.CDS.3684 or g.23531.CDS.664 or g.23531.CDS.3294 or g.23531.CDS.4852) or (g.23531.CDS.3156 or g.23531.CDS.4421 or g.23531.CDS.3957 or g.23531.CDS.1996 or g.23531.CDS.4758 or g.23531.CDS.3517) or (g.23531.CDS.354 or g.23531.CDS.4654 or g.23531.CDS.4621 or g.23531.CDS.4735 or g.23531.CDS.4498 or g.23531.CDS.3585 or g.23531.CDS.4295 or g.23531.CDS.4184 or g.23531.CDS.3370 or g.23531.CDS.3153 or g.23531.CDS.4360 or g.23531.CDS.4418 or g.23531.CDS.3022) or (g.23531.CDS.4098 or g.23531.CDS.3872 or g.23531.CDS.3731 or g.23531.CDS.4155).
- L-alanine [extracellular space] + H+ [extracellular space] <-> L-alanine [cytosol] + H+ [cytosol]. L-Alanine Reversible Transport via Proton Symport, no gene assigned.
- D-Arabinose [extracellular space] + ATP [cytosol] + H2O [cytosol] -> ADP [cytosol] + D-Arabinose [cytosol] + H+ [cytosol] + phosphate [cytosol]. L-arabinose transport via ABC system, no gene assigned.
- L-arabinose [extracellular space] + ATP [cytosol] + H2O [cytosol] -> ADP [cytosol] + L-arabinose [cytosol] + H+ [cytosol] + phosphate [cytosol]. L-arabinose transport via ABC system (EC 3.6.3.17), encoded by ((g.23531.CDS.1388 or g.23531.CDS.5113) and g.23531.CDS.4954 and (g.23531.CDS.5159 or g.23531.CDS.3972)) or g.23531.CDS.324.
- L-argininium(1+) [extracellular space] + H+ [extracellular space] <-> L-argininium(1+) [cytosol] + H+ [cytosol]. L-arganine reversible transport via proton symport, no gene assigned.
- L-asparagine [extracellular space] + H+ [extracellular space] <-> L-asparagine [cytosol] + H+ [cytosol]. L-asparagine reversible transport via proton symport, no gene assigned.
- L-aspartate(1-) [extracellular space] + ATP [cytosol] + H2O [cytosol] -> ADP [cytosol] + L-aspartate(1-) [cytosol] + H+ [cytosol] + phosphate [cytosol]. L-aspartate transport via ABC system (EC 3.6.3.21), encoded by (g.23531.CDS.4337 or g.23531.CDS.4308 or g.23531.CDS.2294) and unknown gene and (g.23531.CDS.2475 or g.23531.CDS.3240) and (g.23531.CDS.3111 or g.23531.CDS.2818).
- L-aspartate(1-) [extracellular space] + H+ [extracellular space] <-> L-aspartate(1-) [cytosol] + H+ [cytosol]. L-aspartate reversible transport via proton symport, no gene assigned.
- ATP [cytosol] + Biotin [extracellular space] + H2O [cytosol] -> ADP [cytosol] + Biotin [cytosol] + H+ [cytosol] + phosphate [cytosol]. Biotin transport via ABC system, encoded by g.23531.CDS.1004.
- ATP [cytosol] + butanesulfonate [extracellular space] + H2O [cytosol] -> ADP [cytosol] + butanesulfonate [cytosol] + H+ [cytosol] + phosphate [cytosol]. butanesulfonate transport via ABC system, encoded by (g.23531.CDS.4908 or g.23531.CDS.3533) and g.23531.CDS.3400 and (g.23531.CDS.1017 or g.23531.CDS.3633).
- calcium(2+) [extracellular space] + H+ [cytosol] -> calcium(2+) [cytosol] + H+ [extracellular space]. Calcium transport via proton antiport, irreversible, encoded by g.23531.CDS.3148 or g.23531.CDS.1722.
- ATP [cytosol] + Cadmium [cytosol] + H2O [cytosol] -> ADP [cytosol] + Cadmium [extracellular space] + H+ [cytosol] + phosphate [cytosol]. cadmium transport out via ABC system (EC 3.6.3.3, 3.6.3.46), encoded by g.23531.CDS.4461 or g.23531.CDS.2867 or g.23531.CDS.1916 or g.23531.CDS.3396 or g.23531.CDS.4534 or g.23531.CDS.3988 or g.23531.CDS.3958 or g.23531.CDS.2126.
- Cadmium [cytosol] + H+ [extracellular space] + potassium [extracellular space] <-> Cadmium [extracellular space] + H+ [cytosol] + potassium [cytosol]. cadmium transport out via antiport, reversible, encoded by g.23531.CDS.3978 or g.23531.CDS.4493 or g.23531.CDS.1905.
- potassium [extracellular space] <-> potassium [cytosol]. potassium transport via uniport reversible (facilitated diffusion), encoded by g.23531.CDS.2997 or g.23531.CDS.2697.
- H+ [extracellular space] + potassium [cytosol] -> H+ [cytosol] + potassium [extracellular space]. potassium proton antiporter irreversible, encoded by g.23531.CDS.2927 or g.23531.CDS.2871.
- ATP [cytosol] + H2O [cytosol] + potassium [extracellular space] -> ADP [cytosol] + H+ [extracellular space] + potassium [cytosol] + phosphate [cytosol]. H+/K+ Gastric/Non-Gastric P-ATPase And ABC ATPase (EC 3.6.3.10, 3.6.3.12), encoded by g.23531.CDS.2999 or g.23531.CDS.3883 or g.23531.CDS.3078.
- H+ [extracellular space] + potassium [extracellular space] + Zinc [cytosol] <-> H+ [cytosol] + potassium [cytosol] + Zinc [extracellular space]. Zinc transport out via antiport, encoded by g.23531.CDS.3978 or g.23531.CDS.4493 or g.23531.CDS.1905.
- ATP [cytosol] + H2O [cytosol] + Zinc [extracellular space] -> ADP [cytosol] + H+ [cytosol] + phosphate [cytosol] + Zinc [cytosol]. zinc transport via ABC system (EC 3.6.3.5), encoded by (g.23531.CDS.2450 or g.23531.CDS.4185) and (g.23531.CDS.4089 or g.23531.CDS.2471) and (g.23531.CDS.2579 or g.23531.CDS.4336).
- ATP [cytosol] + cellobiose [extracellular space] + H2O [cytosol] -> ADP [cytosol] + cellobiose [cytosol] + H+ [cytosol] + phosphate [cytosol]. Cellobiose transport via ATP transporter, no gene assigned.
- ATP [cytosol] + L-cysteinylglycine [extracellular space] + H2O [cytosol] -> ADP [cytosol] + L-cysteinylglycine [cytosol] + H+ [cytosol] + phosphate [cytosol]. L-cysteinylglycine transport via ABC system, encoded by (g.23531.CDS.2670 or g.23531.CDS.4182 or g.23531.CDS.4665 or g.23531.CDS.3985 or g.23531.CDS.669 or g.23531.CDS.3750) or (g.23531.CDS.3294 or g.23531.CDS.3684 or g.23531.CDS.664 or g.23531.CDS.4852) or (g.23531.CDS.3156 or g.23531.CDS.3517 or g.23531.CDS.4421 or g.23531.CDS.3957 or g.23531.CDS.1996 or g.23531.CDS.4758) or (g.23531.CDS.4621 or g.23531.CDS.4735 or g.23531.CDS.354 or g.23531.CDS.4654 or g.23531.CDS.4184 or g.23531.CDS.4360 or g.23531.CDS.3370 or g.23531.CDS.3153 or g.23531.CDS.4295 or g.23531.CDS.3022 or g.23531.CDS.4418 or g.23531.CDS.4498 or g.23531.CDS.3585) or (g.23531.CDS.4098 or g.23531.CDS.3872 or g.23531.CDS.3731 or g.23531.CDS.4155).
- CO2 [extracellular space] <-> CO2 [cytosol]. CO2 Transporter via Diffusion, encoded by unknown gene.
- L-cysteine [extracellular space] + H+ [extracellular space] <-> L-cysteine [cytosol] + H+ [cytosol]. L-cysteine reversible transport via proton symport, no gene assigned.
- Deoxycytidine [extracellular space] + H+ [extracellular space] <-> Deoxycytidine [cytosol] + H+ [cytosol]. deoxycytidine transport in via proton symport reversible, no gene assigned.
- laurate [extracellular space] <-> laurate [cytosol]. Fatty acid (dodecanoate) transport via facilitated irreversible diffusion, encoded by unknown gene.
- ATP [cytosol] + 2-deoxy-D-ribose [extracellular space] + H2O [cytosol] -> ADP [cytosol] + 2-deoxy-D-ribose [cytosol] + H+ [cytosol] + phosphate [cytosol]. Deoxyribose transport via ABC system, encoded by (g.23531.CDS.3645 or g.23531.CDS.3278 or g.23531.CDS.3107 or g.23531.CDS.4444 or g.23531.CDS.3051) and unknown gene and g.23531.CDS.4681 and (g.23531.CDS.3665 or g.23531.CDS.3208 or g.23531.CDS.851 or g.23531.CDS.3363 or g.23531.CDS.3539 or g.23531.CDS.3615 or g.23531.CDS.2939 or g.23531.CDS.4338 or g.23531.CDS.3189 or g.23531.CDS.4186).
- H+ [extracellular space] + (R)-lactate [extracellular space] <-> H+ [cytosol] + (R)-lactate [cytosol]. D-Lactate Transport via Proton Symport, no gene assigned.
- ATP [cytosol] + ethanesulfonate [extracellular space] + H2O [cytosol] -> ADP [cytosol] + ethanesulfonate [cytosol] + H+ [cytosol] + phosphate [cytosol]. ethanesulfonate transport via ABC system, encoded by g.23531.CDS.3400 and (g.23531.CDS.3533 or g.23531.CDS.4908) and (g.23531.CDS.3633 or g.23531.CDS.1017).
- ATP [cytosol] + Fe2+ [extracellular space] + H2O [cytosol] -> ADP [cytosol] + Fe2+ [cytosol] + H+ [cytosol] + phosphate [cytosol]. iron (II) transport via ABC system, no gene assigned.
- 2 Fe2+ + H+ + NAD+ <-> 2 Fe3+ + NADH in the cytosol. Fe2 NAD oxidoreductase, encoded by g.23531.CDS.544.
- ATP [cytosol] + Fe3+ [extracellular space] + H2O [cytosol] -> ADP [cytosol] + Fe3+ [cytosol] + H+ [cytosol] + phosphate [cytosol]. iron (III) transport via ABC system (EC 3.6.3.30), encoded by unknown gene.
- ATP [cytosol] + Ferrichrome [extracellular space] + H2O [cytosol] -> ADP [cytosol] + Ferrichrome [cytosol] + H+ [cytosol] + phosphate [cytosol]. Ferrichrome transport via ABC module, encoded by (g.23531.CDS.764 and unknown genes and (g.23531.CDS.3621 or g.23531.CDS.3659) and g.23531.CDS.3543 and g.23531.CDS.3357).
- ATP [cytosol] + 2 Citrate [extracellular space] + Fe3+ [extracellular space] + H2O [cytosol] -> ADP [cytosol] + 2 Citrate [cytosol] + Fe3+ [cytosol] + H+ [cytosol] + phosphate [cytosol]. iron (III) dicitrate transport via ABC system, encoded by (g.23531.CDS.3876 or g.23531.CDS.4892) or g.23531.CDS.90.
- D-Fructose [extracellular space] + H+ [extracellular space] <-> D-Fructose [cytosol] + H+ [cytosol]. D-fructose transport in via proton symport reversible, no gene assigned.
- 2 L-fucose [extracellular space] + H+ [extracellular space] <-> 2 L-fucose [cytosol] + H+ [cytosol]. L-fucose transport via proton symport (2 per proton), no gene assigned.
- Fumarate [extracellular space] + H+ [extracellular space] <-> Fumarate [cytosol] + H+ [cytosol]. fumarate reversible transport via symport, encoded by g.23531.CDS.4928 or g.23531.CDS.4299 or g.23531.CDS.4673 or g.23531.CDS.811 or g.23531.CDS.4079.
- ATP [cytosol] + D-Galactose [extracellular space] + H2O [cytosol] -> ADP [cytosol] + D-Galactose [cytosol] + H+ [cytosol] + phosphate [cytosol]. D-galactose transport via ABC system (EC 3.6.3.17), no gene assigned.
- glycolaldehyde [extracellular space] <-> glycolaldehyde [cytosol]. Glycoaldehydye reversible transport, no gene assigned.
- D-gluconate [extracellular space] + H+ [extracellular space] <-> D-gluconate [cytosol] + H+ [cytosol]. D-gluconate transport via proton symport, reversible, no gene assigned.
- ATP [cytosol] + D-glucose [extracellular space] + H2O [cytosol] -> ADP [cytosol] + D-glucose [cytosol] + H+ [cytosol] + phosphate [cytosol]. D-glucose transport via ABC system (EC 3.6.3.17), encoded by g.23531.CDS.4954 and (g.23531.CDS.5159 or g.23531.CDS.3972) and (g.23531.CDS.5113 or g.23531.CDS.1388).
- ATP [cytosol] + L-glutamine [extracellular space] + H2O [cytosol] -> ADP [cytosol] + L-glutamine [cytosol] + H+ [cytosol] + phosphate [cytosol]. L-glutamine transport via ABC system (EC 3.6.3.21), encoded by unknown genes and g.23531.CDS.3167.
- L-glutamine [extracellular space] + H+ [extracellular space] <-> L-glutamine [cytosol] + H+ [cytosol]. L-glutamine reversible transport via proton symport, no gene assigned.
- ATP [cytosol] + L-glutamate(1-) [extracellular space] + H2O [cytosol] -> ADP [cytosol] + L-glutamate(1-) [cytosol] + H+ [cytosol] + phosphate [cytosol]. L-glutamate transport via ABC system (EC 3.6.3.21), encoded by unknown gene and (g.23531.CDS.2475 or g.23531.CDS.3240) and (g.23531.CDS.2294 or g.23531.CDS.4308 or g.23531.CDS.4337) and (g.23531.CDS.3111 or g.23531.CDS.2818).
- L-glutamate(1-) [extracellular space] + H+ [extracellular space] <-> L-glutamate(1-) [cytosol] + H+ [cytosol]. L-glutamate transport via proton symport, reversible, encoded by g.23531.CDS.1497.
- ATP [cytosol] + Glycyl-L-asparagine [extracellular space] + H2O [cytosol] -> ADP [cytosol] + Glycyl-L-asparagine [cytosol] + H+ [cytosol] + phosphate [cytosol]. Glycyl-L-asparagine transport via ABC system, encoded by (g.23531.CDS.2670 or g.23531.CDS.4182 or g.23531.CDS.4665 or g.23531.CDS.3985 or g.23531.CDS.669 or g.23531.CDS.3750) or (g.23531.CDS.4852 or g.23531.CDS.3684 or g.23531.CDS.3294 or g.23531.CDS.664) or (g.23531.CDS.3156 or g.23531.CDS.3517 or g.23531.CDS.4421 or g.23531.CDS.1996 or g.23531.CDS.4758 or g.23531.CDS.3957) or (g.23531.CDS.4498 or g.23531.CDS.3585 or g.23531.CDS.3022 or g.23531.CDS.4418 or g.23531.CDS.3370 or g.23531.CDS.4184 or g.23531.CDS.4295 or g.23531.CDS.4360 or g.23531.CDS.3153 or g.23531.CDS.354 or g.23531.CDS.4654 or g.23531.CDS.4735 or g.23531.CDS.4621) or (g.23531.CDS.4098 or g.23531.CDS.3731 or g.23531.CDS.3872 or g.23531.CDS.4155).
- ATP [cytosol] + Glycyl-L-aspartate [extracellular space] + H2O [cytosol] -> ADP [cytosol] + Glycyl-L-aspartate [cytosol] + H+ [cytosol] + phosphate [cytosol]. Glycyl-L-aspartate transport via ABC system, encoded by (g.23531.CDS.4665 or g.23531.CDS.4182 or g.23531.CDS.2670 or g.23531.CDS.3750 or g.23531.CDS.669 or g.23531.CDS.3985) or (g.23531.CDS.4852 or g.23531.CDS.3684 or g.23531.CDS.664 or g.23531.CDS.3294) or (g.23531.CDS.3517 or g.23531.CDS.3957 or g.23531.CDS.1996 or g.23531.CDS.4758 or g.23531.CDS.4421 or g.23531.CDS.3156) or (g.23531.CDS.3585 or g.23531.CDS.4498 or g.23531.CDS.3022 or g.23531.CDS.4418 or g.23531.CDS.4184 or g.23531.CDS.4295 or g.23531.CDS.3370 or g.23531.CDS.4360 or g.23531.CDS.3153 or g.23531.CDS.4654 or g.23531.CDS.354 or g.23531.CDS.4735 or g.23531.CDS.4621) or (g.23531.CDS.4098 or g.23531.CDS.4155 or g.23531.CDS.3872 or g.23531.CDS.3731).
- ATP [cytosol] + glycine betaine [extracellular space] + H2O [cytosol] -> ADP [cytosol] + glycine betaine [cytosol] + H+ [cytosol] + phosphate [cytosol]. Glycine betaine transport via ABC system, encoded by (g.23531.CDS.366 or g.23531.CDS.1147 or g.23531.CDS.1389 or g.23531.CDS.5127 or g.23531.CDS.3338) or (g.23531.CDS.4583 or g.23531.CDS.5107 or g.23531.CDS.1342 or g.23531.CDS.3641 or g.23531.CDS.1062).
- ATP [cytosol] + Glycerol 3-phosphate [extracellular space] + H2O [cytosol] -> ADP [cytosol] + Glycerol 3-phosphate [cytosol] + H+ [cytosol] + phosphate [cytosol]. sn-Glycerol 3-phosphate transport via ABC system (EC 3.6.3.20), encoded by (g.23531.CDS.4816 or g.23531.CDS.1527 or g.23531.CDS.3697 or g.23531.CDS.4489 or g.23531.CDS.676 or g.23531.CDS.1814 or g.23531.CDS.4471 or g.23531.CDS.4004 or g.23531.CDS.3522) or (g.23531.CDS.2516 or g.23531.CDS.1523 or g.23531.CDS.4102 or g.23531.CDS.4518) or (g.23531.CDS.1702 or g.23531.CDS.4703 or g.23531.CDS.4342 or g.23531.CDS.2357 or g.23531.CDS.3845 or g.23531.CDS.1773) or (g.23531.CDS.1652 or g.23531.CDS.3094 or g.23531.CDS.3899 or g.23531.CDS.4734 or g.23531.CDS.3951).
- ATP [cytosol] + Gly-Cys [extracellular space] + H2O [cytosol] -> ADP [cytosol] + Gly-Cys [cytosol] + H+ [cytosol] + phosphate [cytosol]. Gly-Cys ABC transporter, encoded by (g.23531.CDS.4182 or g.23531.CDS.2670 or g.23531.CDS.4665 or g.23531.CDS.669 or g.23531.CDS.3985 or g.23531.CDS.3750) or (g.23531.CDS.4852 or g.23531.CDS.3684 or g.23531.CDS.664 or g.23531.CDS.3294) or (g.23531.CDS.3156 or g.23531.CDS.3517 or g.23531.CDS.4421 or g.23531.CDS.4758 or g.23531.CDS.1996 or g.23531.CDS.3957) or (g.23531.CDS.4418 or g.23531.CDS.3022 or g.23531.CDS.4295 or g.23531.CDS.4184 or g.23531.CDS.3370 or g.23531.CDS.3153 or g.23531.CDS.4360 or g.23531.CDS.4498 or g.23531.CDS.3585 or g.23531.CDS.4735 or g.23531.CDS.4621 or g.23531.CDS.354 or g.23531.CDS.4654) or (g.23531.CDS.4155 or g.23531.CDS.3731 or g.23531.CDS.3872 or g.23531.CDS.4098).
- Glycerol [cytosol] <-> Glycerol [extracellular space]. Glycerol Transport via Channel, no gene assigned.
- ATP [cytosol] + Glycyl-L-glutamine [extracellular space] + H2O [cytosol] -> ADP [cytosol] + Glycyl-L-glutamine [cytosol] + H+ [cytosol] + phosphate [cytosol]. Glycyl-L-glutamine transport via ABC system, encoded by (g.23531.CDS.2670 or g.23531.CDS.4182 or g.23531.CDS.4665 or g.23531.CDS.3985 or g.23531.CDS.669 or g.23531.CDS.3750) or (g.23531.CDS.4852 or g.23531.CDS.3684 or g.23531.CDS.3294 or g.23531.CDS.664) or (g.23531.CDS.4421 or g.23531.CDS.4758 or g.23531.CDS.1996 or g.23531.CDS.3957 or g.23531.CDS.3517 or g.23531.CDS.3156) or (g.23531.CDS.354 or g.23531.CDS.4654 or g.23531.CDS.4621 or g.23531.CDS.4735 or g.23531.CDS.4498 or g.23531.CDS.3585 or g.23531.CDS.4360 or g.23531.CDS.4184 or g.23531.CDS.3370 or g.23531.CDS.3153 or g.23531.CDS.4295 or g.23531.CDS.3022 or g.23531.CDS.4418) or (g.23531.CDS.4155 or g.23531.CDS.3731 or g.23531.CDS.3872 or g.23531.CDS.4098).
- ATP [cytosol] + Glycyl-L-glutamate [extracellular space] + H2O [cytosol] -> ADP [cytosol] + Glycyl-L-glutamate [cytosol] + H+ [cytosol] + phosphate [cytosol]. Glycyl-L-glutamate transport via ABC system, encoded by (g.23531.CDS.4665 or g.23531.CDS.2670 or g.23531.CDS.4182 or g.23531.CDS.3750 or g.23531.CDS.3985 or g.23531.CDS.669) or (g.23531.CDS.4852 or g.23531.CDS.664 or g.23531.CDS.3684 or g.23531.CDS.3294) or (g.23531.CDS.4421 or g.23531.CDS.4758 or g.23531.CDS.1996 or g.23531.CDS.3957 or g.23531.CDS.3517 or g.23531.CDS.3156) or (g.23531.CDS.3153 or g.23531.CDS.4184 or g.23531.CDS.3370 or g.23531.CDS.4295 or g.23531.CDS.4360 or g.23531.CDS.4418 or g.23531.CDS.3022 or g.23531.CDS.3585 or g.23531.CDS.4498 or g.23531.CDS.4621 or g.23531.CDS.4735 or g.23531.CDS.4654 or g.23531.CDS.354) or (g.23531.CDS.4098 or g.23531.CDS.3872 or g.23531.CDS.3731 or g.23531.CDS.4155).
- Glycylleucine [extracellular space] + H+ [extracellular space] -> Glycylleucine [cytosol] + H+ [cytosol]. Transport of Glycylleucine by the Apical Pept1 Amino Acid Transporters, encoded by (g.23531.CDS.3750 or g.23531.CDS.669 or g.23531.CDS.3985 or g.23531.CDS.4665 or g.23531.CDS.4182 or g.23531.CDS.2670) or (g.23531.CDS.664 or g.23531.CDS.3684 or g.23531.CDS.3294 or g.23531.CDS.4852) or (g.23531.CDS.4421 or g.23531.CDS.4758 or g.23531.CDS.1996 or g.23531.CDS.3957 or g.23531.CDS.3517 or g.23531.CDS.3156) or (g.23531.CDS.3585 or g.23531.CDS.4498 or g.23531.CDS.3022 or g.23531.CDS.4418 or g.23531.CDS.3370 or g.23531.CDS.4184 or g.23531.CDS.3153 or g.23531.CDS.4295 or g.23531.CDS.4360 or g.23531.CDS.4654 or g.23531.CDS.354 or g.23531.CDS.4735 or g.23531.CDS.4621) or (g.23531.CDS.3731 or g.23531.CDS.3872 or g.23531.CDS.4155 or g.23531.CDS.4098).
- ATP [cytosol] + Glycyl-L-methionine [extracellular space] + H2O [cytosol] -> ADP [cytosol] + Glycyl-L-methionine [cytosol] + H+ [cytosol] + phosphate [cytosol]. Glycyl-L-methionine transport via ABC system, encoded by (g.23531.CDS.4665 or g.23531.CDS.4182 or g.23531.CDS.2670 or g.23531.CDS.3750 or g.23531.CDS.669 or g.23531.CDS.3985) or (g.23531.CDS.3294 or g.23531.CDS.3684 or g.23531.CDS.664 or g.23531.CDS.4852) or (g.23531.CDS.3156 or g.23531.CDS.3517 or g.23531.CDS.1996 or g.23531.CDS.3957 or g.23531.CDS.4758 or g.23531.CDS.4421) or (g.23531.CDS.3153 or g.23531.CDS.4184 or g.23531.CDS.3370 or g.23531.CDS.4360 or g.23531.CDS.4295 or g.23531.CDS.4418 or g.23531.CDS.3022 or g.23531.CDS.3585 or g.23531.CDS.4498 or g.23531.CDS.4621 or g.23531.CDS.4735 or g.23531.CDS.4654 or g.23531.CDS.354) or (g.23531.CDS.3731 or g.23531.CDS.3872 or g.23531.CDS.4155 or g.23531.CDS.4098).
- ATP [cytosol] + Glycylphenylalanine [extracellular space] + H2O [cytosol] -> ADP [cytosol] + Glycylphenylalanine [cytosol] + H+ [cytosol] + phosphate [cytosol]. Glycyl-L-phenylalanine transport via ABC system, encoded by (g.23531.CDS.3985 or g.23531.CDS.669 or g.23531.CDS.3750 or g.23531.CDS.2670 or g.23531.CDS.4182 or g.23531.CDS.4665) or (g.23531.CDS.3294 or g.23531.CDS.3684 or g.23531.CDS.664 or g.23531.CDS.4852) or (g.23531.CDS.4421 or g.23531.CDS.1996 or g.23531.CDS.3957 or g.23531.CDS.4758 or g.23531.CDS.3517 or g.23531.CDS.3156) or (g.23531.CDS.3585 or g.23531.CDS.4498 or g.23531.CDS.4184 or g.23531.CDS.4295 or g.23531.CDS.3370 or g.23531.CDS.3153 or g.23531.CDS.4360 or g.23531.CDS.4418 or g.23531.CDS.3022 or g.23531.CDS.4654 or g.23531.CDS.354 or g.23531.CDS.4621 or g.23531.CDS.4735) or (g.23531.CDS.4155 or g.23531.CDS.3731 or g.23531.CDS.3872 or g.23531.CDS.4098).